A KEGG organism pathway
Organism: Campylobacter hepaticus (Prokaryotes > Bacteria > Campylobacterota > Campylobacter)
Projected from a reference pathway through KEGG orthologs, so not all of it need apply to this organism.
Only part of this genome's gene assignments is listed here. (part 3 of 3)

## Further reactions
N-Acetyl-L-glutamate 5-semialdehyde <=> N-Acetylornithine. N-Acetylornithine + 2-Oxoglutarate <=> N-Acetyl-L-glutamate 5-semialdehyde + L-Glutamate (R02283, EC 2.6.1.11). Catalysed by acetylornithine/N-succinyldiaminopimelate aminotransferase: A2J15_004280.
Anthraniloyl-CoA <=> 2-Methylquinolin-4-ol. Anthraniloyl-CoA + 2 Malonyl-CoA <=> 2-Methylquinolin-4-ol + 3 CO2 + 3 CoA (R12049, EC 2.3.1.-). Catalysed by acyl carrier protein: acpP (A2J15_000150).
Indoleglycerol phosphate <=> Indole. Indoleglycerol phosphate <=> Indole + D-Glyceraldehyde 3-phosphate (R02340, EC 4.2.1.20). Catalysed by tryptophan synthase beta chain: trpB.
3-Dehydroquinate <=> 3-Dehydroshikimate. 3-Dehydroquinate <=> 3-Dehydroshikimate + H2O (R03084, EC 4.2.1.10). Catalysed by 3-dehydroquinate dehydratase II: aroQ (A2J15_005705).
Shikimate 3-phosphate <=> 5-O-(1-Carboxyvinyl)-3-phosphoshikimate. Phosphoenolpyruvate + Shikimate 3-phosphate <=> Orthophosphate + 5-O-(1-Carboxyvinyl)-3-phosphoshikimate (R03460, EC 2.5.1.19). Catalysed by 3-phosphoshikimate 1-carboxyvinyltransferase: aroA (A2J15_002405).
5-O-(1-Carboxyvinyl)-3-phosphoshikimate <=> Chorismate. 5-O-(1-Carboxyvinyl)-3-phosphoshikimate <=> Chorismate + Orthophosphate (R01714, EC 4.2.3.5). Catalysed by chorismate synthase: A2J15_006520.
5,10-Methylenetetrahydrofolate <=> 5-Methyltetrahydrofolate. 5-Methyltetrahydrofolate + NAD+ <=> 5,10-Methylenetetrahydrofolate + NADH + H+ (R07168, EC 1.5.1.54). Catalysed by methylenetetrahydrofolate reductase (NADH): metF (A2J15_000990).
2-Oxo-3-hydroxy-4-phosphobutanoate <=> O-Phospho-4-hydroxy-L-threonine. O-Phospho-4-hydroxy-L-threonine + 2-Oxoglutarate <=> 2-Oxo-3-hydroxy-4-phosphobutanoate + L-Glutamate (R05085, EC 2.6.1.52). Catalysed by phosphoserine aminotransferase: serC.
Phosphoenolpyruvate <=> 3-Phosphonopyruvate (R00661, EC 5.4.2.9). Catalysed by phosphoenolpyruvate phosphomutase / 2-hydroxyethylphosphonate cytidylyltransferase: aepX (A2J15_004815).
3-Phosphonopyruvate <=> Phosphonoacetaldehyde. 3-Phosphonopyruvate <=> Phosphonoacetaldehyde + CO2 (R04053, EC 4.1.1.82). Catalysed by phosphonopyruvate decarboxylase: aepY (A2J15_004810).
2-Hydroxyethylphosphonate <=> Cytidine 5'-{[hydroxy(2-hydroxyethyl)phosphonoyl]phosphate}. 2-Hydroxyethylphosphonate + CTP <=> Cytidine 5'-{[hydroxy(2-hydroxyethyl)phosphonoyl]phosphate} + Diphosphate (R12498, EC 2.7.7.104). Catalysed by phosphoenolpyruvate phosphomutase / 2-hydroxyethylphosphonate cytidylyltransferase: aepX.
IMP <=> Inosine. IMP + H2O <=> Inosine + Orthophosphate (R01126, EC 3.1.3.5). Catalysed by 5'/3'-nucleotidase: surE (A2J15_007020).
AMP <=> Adenosine. AMP + H2O <=> Adenosine + Orthophosphate (R00183, EC 3.1.3.5). Catalysed by 5'/3'-nucleotidase: surE.
N-Carbamoyl-L-aspartate <=> (S)-Dihydroorotate. (S)-Dihydroorotate + H2O <=> N-Carbamoyl-L-aspartate (R01993, EC 3.5.2.3). Catalysed by dihydroorotase: A2J15_001020.
Orotate + 5-Phospho-alpha-D-ribose 1-diphosphate <=> Orotidine 5'-phosphate. Orotidine 5'-phosphate + Diphosphate <=> Orotate + 5-Phospho-alpha-D-ribose 1-diphosphate (R01870, EC 2.4.2.10). Catalysed by orotate phosphoribosyltransferase: pyrE (A2J15_004250).
N-Formimino-L-glutamate <=> L-Glutamate. N-Formimino-L-glutamate + H2O <=> L-Glutamate + Formamide (R02285, EC 3.5.3.8). Catalysed by formiminoglutamase: A2J15_003970.
5-Hydroxyisourate <=> 5-Hydroxy-2-oxo-4-ureido-2,5-dihydro-1H-imidazole-5-carboxylate. 5-Hydroxyisourate + H2O <=> 5-Hydroxy-2-oxo-4-ureido-2,5-dihydro-1H-imidazole-5-carboxylate (R06601, EC 3.5.2.17). Catalysed by 5-hydroxyisourate hydrolase: uraH (A2J15_005380).
dUMP <=> dTMP. 5,10-Methylenetetrahydrofolate + dUMP + NADPH + H+ <=> Tetrahydrofolate + dTMP + NADP+ (R06613, EC 2.1.1.148). Catalysed by thymidylate synthase (FAD): A2J15_005855.
dTMP <=> dTDP. ATP + dTMP <=> ADP + dTDP (R02094, EC 2.7.4.9). Catalysed by dTMP kinase: A2J15_002910.
(2R)-3-Sulfolactate <=> 3-Sulfopyruvate. (2R)-3-Sulfolactate + NAD+ <=> 3-Sulfopyruvate + NADH + H+ (R07136, EC 1.1.1.37). Catalysed by malate dehydrogenase: A2J15_004440.
L-Tyrosine <=> 3-(4-Hydroxyphenyl)pyruvate. L-Tyrosine + 2-Oxoglutarate <=> 3-(4-Hydroxyphenyl)pyruvate + L-Glutamate (R00734, EC 2.6.1.1). Catalysed by aspartate aminotransferase: A2J15_002925.
GTP <=> (8S)-3',8-Cyclo-7,8-dihydroguanosine 5'-triphosphate. GTP + S-Adenosyl-L-methionine + Reduced acceptor <=> (8S)-3',8-Cyclo-7,8-dihydroguanosine 5'-triphosphate + 5'-Deoxyadenosine + L-Methionine + Acceptor (R09394, EC 4.1.99.22). Catalysed by GTP 3',8-cyclase: moaA (A2J15_005280).
(8S)-3',8-Cyclo-7,8-dihydroguanosine 5'-triphosphate <=> Precursor Z. (8S)-3',8-Cyclo-7,8-dihydroguanosine 5'-triphosphate + H2O <=> Precursor Z + Diphosphate (R11372, EC 4.6.1.17). Catalysed by cyclic pyranopterin monophosphate synthase: moaC (A2J15_004180).
L-Serine <=> Pyruvate. L-Serine <=> Pyruvate + Ammonia (R00220, EC 4.3.1.17). Catalysed by L-serine dehydratase: A2J15_006580.
8-Amino-7-(carboxyamino)nonanoate <=> Dethiobiotin. 8-Amino-7-(carboxyamino)nonanoate + ATP <=> Dethiobiotin + ADP + Orthophosphate (R12934, EC 6.3.3.3). Catalysed by dethiobiotin synthetase: A2J15_007075.
N6-(1,2-Dicarboxyethyl)-AMP <=> AMP. N6-(1,2-Dicarboxyethyl)-AMP <=> Fumarate + AMP (R01083, EC 4.3.2.2). Catalysed by adenylosuccinate lyase: A2J15_005870.
GMP <=> GDP. ATP + GMP <=> ADP + GDP (R00332, EC 2.7.4.8). Catalysed by guanylate kinase: A2J15_001100.
Sulfate <=> Adenylyl sulfate. ATP + Sulfate <=> Diphosphate + Adenylyl sulfate (R00529, EC 2.7.7.4). Catalysed by sulfate adenylyltransferase subunit 1: cysN (A2J15_005020); sulfate adenylyltransferase subunit 2: cysD (A2J15_005015).
Adenylyl sulfate <=> 3'-Phosphoadenylyl sulfate. ATP + Adenylyl sulfate <=> ADP + 3'-Phosphoadenylyl sulfate (R00509, EC 2.7.1.25). Catalysed by adenylylsulfate kinase: cysC (A2J15_005030).
UDP-alpha-D-galactose <=> UDP-glucose. UDP-glucose <=> UDP-alpha-D-galactose (R00291, EC 5.1.3.2). Catalysed by UDP-glucose 4-epimerase: galE (A2J15_001325).
GMP <=> Guanosine. GMP + H2O <=> Guanosine + Orthophosphate (R01227, EC 3.1.3.5). Catalysed by 5'/3'-nucleotidase: surE.
4-Amino-5-hydroxymethyl-2-methylpyrimidine <=> 4-Amino-2-methyl-5-(phosphooxymethyl)pyrimidine. ATP + 4-Amino-5-hydroxymethyl-2-methylpyrimidine <=> ADP + 4-Amino-2-methyl-5-(phosphooxymethyl)pyrimidine (R03471, EC 2.7.1.49). Catalysed by hydroxymethylpyrimidine/phosphomethylpyrimidine kinase: thiD.
Sedoheptulose 7-phosphate <=> D-glycero-alpha-D-manno-Heptose 7-phosphate (R09769, EC 5.3.1.28). Catalysed by D-sedoheptulose 7-phosphate isomerase: gmhA.
Phenylpyruvate <=> L-Phenylalanine. L-Phenylalanine + 2-Oxoglutarate <=> Phenylpyruvate + L-Glutamate (R00694, EC 2.6.1.1). Catalysed by aspartate aminotransferase: A2J15_002925.
CDP-diacylglycerol <=> Phosphatidylserine. CDP-diacylglycerol + L-Serine <=> CMP + Phosphatidylserine (R01800, EC 2.7.8.8). Catalysed by CDP-diacylglycerol---serine O-phosphatidyltransferase: pssA (A2J15_001405).
Ubiquinone + NADH + H+ => Ubiquinol + NAD+. Ubiquinone + NADH + H+ + 4 H+ <=> Ubiquinol + NAD+ + 4 H+ (R11945, EC 7.1.1.2). Catalysed by NADH-quinone oxidoreductase subunit C: A2J15_006830; NADH-quinone oxidoreductase subunit D: nuoD (A2J15_006835); NADH-quinone oxidoreductase subunit H: nuoH (A2J15_006855); NADH-quinone oxidoreductase subunit I: nuoI (A2J15_006860); NADH-quinone oxidoreductase subunit K: nuoK (A2J15_006870).
Malonyl-[acyl-carrier protein] + Hexadecanoyl-[acp] <=> 3-Oxostearoyl-[acp]. Hexadecanoyl-[acp] + Malonyl-[acyl-carrier protein] <=> 3-Oxostearoyl-[acp] + Acyl-carrier protein + CO2 (R07762, EC 2.3.1.179). Catalysed by 3-oxoacyl-[acyl-carrier-protein] synthase II: A2J15_000155.
3-Oxostearoyl-[acp] <=> (3R)-3-Hydroxyoctadecanoyl-[acyl-carrier protein]. 3-Oxostearoyl-[acp] + NADPH + H+ <=> (3R)-3-Hydroxyoctadecanoyl-[acyl-carrier protein] + NADP+ (R07763, EC 1.1.1.100). Catalysed by 3-oxoacyl-[acyl-carrier protein] reductase: fabG.
(3R)-3-Hydroxyoctadecanoyl-[acyl-carrier protein] <=> (2E)-Octadecenoyl-[acp]. (3R)-3-Hydroxyoctadecanoyl-[acyl-carrier protein] <=> (2E)-Octadecenoyl-[acp] + H2O (R07764, EC 2.3.1.-, 4.2.1.-). Catalysed by 3-hydroxyacyl-[acyl-carrier-protein] dehydratase: fabZ.
(2E)-Octadecenoyl-[acp] <=> Octadecanoyl-[acyl-carrier protein]. (2E)-Octadecenoyl-[acp] + NADH + H+ <=> Octadecanoyl-[acyl-carrier protein] + NAD+ (R07765, EC 1.3.1.9). Catalysed by enoyl-[acyl-carrier protein] reductase I: fabI.
Retinol <=> Retinal. Retinol + NAD+ <=> Retinal + NADH + H+ (R02124, EC 1.1.1.1). Catalysed by alcohol dehydrogenase, propanol-preferring: adhP (A2J15_000970).
Fumarate <=> L-Aspartate. L-Aspartate <=> Fumarate + Ammonia (R00490, EC 4.3.1.1). Catalysed by aspartate ammonia-lyase: aspA (A2J15_005650).
L-Glutamate <=> L-Glutamine. L-Glutamine + H2O <=> L-Glutamate + Ammonia (R00256, EC 3.5.1.2, 6.3.5.5). Catalysed by carbamoyl-phosphate synthase small subunit: carA; phosphoribosylformylglycinamidine synthase subunit PurQ / glutaminase: purQ.
2-Oxoglutarate <=> L-Glutamate. 2 L-Glutamate + NADP+ <=> L-Glutamine + 2-Oxoglutarate + NADPH + H+ (R00114, EC 1.4.1.13). Catalysed by glutamate synthase (NADPH) small chain: A2J15_005910.
(4R)-4-Hydroxy-2-oxoglutarate <=> L-erythro-4-Hydroxyglutamate. L-erythro-4-Hydroxyglutamate + 2-Oxoglutarate <=> (4R)-4-Hydroxy-2-oxoglutarate + L-Glutamate (R05052, EC 2.6.1.1). Catalysed by aspartate aminotransferase: A2J15_002925.
alpha-Aminopropiononitrile <=> Alanine. alpha-Aminopropiononitrile + 2 H2O <=> Alanine + Ammonia (R03542, EC 3.5.5.1). Catalysed by nitrilase: A2J15_001685.
gamma-Amino-gamma-cyanobutanoate <=> Glutamate. gamma-Amino-gamma-cyanobutanoate + 2 H2O <=> Glutamate + Ammonia (R01887, EC 3.5.5.1). Catalysed by nitrilase: A2J15_001685.
Pyruvate <=> L-Cysteine. L-Cysteine + H2O <=> Hydrogen sulfide + Pyruvate + Ammonia (R00782, EC 4.4.1.13). Catalysed by cysteine-S-conjugate beta-lyase: A2J15_004710.
L-Cystine <=> Thiocysteine. L-Cystine + H2O <=> Pyruvate + Ammonia + Thiocysteine (R02408, EC 4.4.1.13). Catalysed by cysteine-S-conjugate beta-lyase: A2J15_004710.
L-Cysteate <=> 3-Sulfopyruvate. L-Cysteate + 2-Oxoglutarate <=> 3-Sulfopyruvate + L-Glutamate (R02433, EC 2.6.1.1). Catalysed by aspartate aminotransferase: A2J15_002925.
3-Sulfinylpyruvate <=> 3-Sulfino-L-alanine. 3-Sulfino-L-alanine + 2-Oxoglutarate <=> 3-Sulfinylpyruvate + L-Glutamate (R02619, EC 2.6.1.1). Catalysed by aspartate aminotransferase: A2J15_002925.
L-Cysteine + [Enzyme]-cysteine <=> [Enzyme]-S-sulfanylcysteine. [Enzyme]-cysteine + L-Cysteine <=> [Enzyme]-S-sulfanylcysteine + L-Alanine (R07460, EC 2.8.1.7). Catalysed by cysteine desulfurase: nifS (A2J15_004215).
Mercaptopyruvate <=> L-Cysteine. L-Cysteine + 2-Oxoglutarate <=> Mercaptopyruvate + Glutamate (R00896, EC 2.6.1.1). Catalysed by aspartate aminotransferase: A2J15_002925.
Phosphoenolpyruvate <=> Pyruvate. Nucleoside triphosphate + Pyruvate <=> NDP + Phosphoenolpyruvate (R02320, EC 2.7.1.40). Catalysed by pyruvate kinase: pyk.
D-Glutamate <=> D-Glutamine. D-Glutamine + H2O <=> D-Glutamate + Ammonia (R01579, EC 3.5.1.2). Catalysed by phosphoribosylformylglycinamidine synthase subunit PurQ / glutaminase: purQ.
Itaconate <=> Itaconyl-CoA. ATP + Itaconate + CoA <=> ADP + Orthophosphate + Itaconyl-CoA (R02404, EC 6.2.1.5). Catalysed by succinyl-CoA synthetase alpha subunit: A2J15_004430; succinyl-CoA synthetase beta subunit: A2J15_004435.
GTP <=> Guanosine 3'-diphosphate 5'-triphosphate. ATP + GTP <=> AMP + Guanosine 3'-diphosphate 5'-triphosphate (R00429, EC 2.7.6.5). Catalysed by GTP diphosphokinase / guanosine-3',5'-bis(diphosphate) 3'-diphosphatase: A2J15_000660.
Guanosine 3',5'-bis(diphosphate) <=> GDP. Guanosine 3',5'-bis(diphosphate) + H2O <=> GDP + Diphosphate (R00336, EC 3.1.7.2). Catalysed by GTP diphosphokinase / guanosine-3',5'-bis(diphosphate) 3'-diphosphatase: A2J15_000660.
GDP <=> GTP. GTP + Pyruvate <=> GDP + Phosphoenolpyruvate (R00430, EC 2.7.1.40). Catalysed by pyruvate kinase: pyk.
Guanine <=> GMP. GMP + Diphosphate <=> Guanine + 5-Phospho-alpha-D-ribose 1-diphosphate (R01229, EC 2.4.2.22). Catalysed by xanthine phosphoribosyltransferase: A2J15_004630.
Xanthine <=> Xanthosine 5'-phosphate. Xanthosine 5'-phosphate + Diphosphate <=> Xanthine + 5-Phospho-alpha-D-ribose 1-diphosphate (R02142, EC 2.4.2.22). Catalysed by xanthine phosphoribosyltransferase: A2J15_004630.
Xanthosine 5'-phosphate <=> Xanthosine. Xanthosine 5'-phosphate + H2O <=> Xanthosine + Orthophosphate (R02719, EC 3.1.3.5). Catalysed by 5'/3'-nucleotidase: surE.
dGTP <=> dGMP. dGTP + H2O <=> dGMP + Diphosphate (R01855, EC 3.6.1.-). Catalysed by XTP/dITP diphosphohydrolase: rdgB (A2J15_004650).
Deoxyguanosine <=> dGMP. dGMP + H2O <=> Deoxyguanosine + Orthophosphate (R01968, EC 3.1.3.5). Catalysed by 5'/3'-nucleotidase: surE.
Tetrahydrofolate <=> 10-Formyltetrahydrofolate. 10-Formyltetrahydrofolate + H2O <=> Formate + Tetrahydrofolate (R00944, EC 3.5.1.10). Catalysed by formyltetrahydrofolate deformylase: purU (A2J15_002805).
Tetrahydrofolate <=> 5,10-Methenyltetrahydrofolate. 5'-Phosphoribosylglycinamide + 5,10-Methenyltetrahydrofolate + H2O <=> 5'-Phosphoribosyl-N-formylglycinamide + Tetrahydrofolate (R04326, EC 2.1.2.2). Catalysed by phosphoribosylglycinamide formyltransferase 1: purN.
AMP <=> Adenine. AMP + Diphosphate <=> Adenine + 5-Phospho-alpha-D-ribose 1-diphosphate (R00190, EC 2.4.2.7). Catalysed by adenine phosphoribosyltransferase: apt (A2J15_002255).
dATP <=> dADP. dATP + Pyruvate <=> dADP + Phosphoenolpyruvate (R01138, EC 2.7.1.40). Catalysed by pyruvate kinase: pyk.
dAMP <=> Deoxyadenosine. dAMP + H2O <=> Deoxyadenosine + Orthophosphate (R02088, EC 3.1.3.5). Catalysed by 5'/3'-nucleotidase: surE.
1-(5'-Phosphoribosyl)-5-amino-4-imidazolecarboxamide <=> 5-Amino-4-imidazolecarboxyamide. 1-(5'-Phosphoribosyl)-5-amino-4-imidazolecarboxamide + Diphosphate <=> 5-Amino-4-imidazolecarboxyamide + 5-Phospho-alpha-D-ribose 1-diphosphate (R04378, EC 2.4.2.7). Catalysed by adenine phosphoribosyltransferase: apt.
Dimethylallyl diphosphate <=> tRNA containing 6-isopentenyladenosine. Dimethylallyl diphosphate + tRNA adenine <=> Diphosphate + tRNA containing 6-isopentenyladenosine (R01122, EC 2.5.1.75). Catalysed by tRNA dimethylallyltransferase: miaA (A2J15_005260).
beta-D-Glucose <=> beta-D-Glucose 6-phosphate. ATP + beta-D-Glucose <=> ADP + beta-D-Glucose 6-phosphate (R01600, EC 2.7.1.2). Catalysed by glucokinase: A2J15_002975.
CMP <=> Cytidine. CMP + H2O <=> Cytidine + Orthophosphate (R00511, EC 3.1.3.5). Catalysed by 5'/3'-nucleotidase: surE.
dUDP <=> dUMP. ATP + dUMP <=> ADP + dUDP (R02098, EC 2.7.4.9). Catalysed by dTMP kinase: A2J15_002910.
L-Serine <=> Dehydroalanine. L-Serine <=> Dehydroalanine + H2O (R00590, EC 4.3.1.17). Catalysed by L-serine dehydratase: A2J15_006580.
L-Serine <=> 5,10-Methylenetetrahydromethanopterin. L-Serine + 5,6,7,8-Tetrahydromethanopterin <=> 5,10-Methylenetetrahydromethanopterin + Glycine + H2O (R09099, EC 2.1.2.1). Catalysed by glycine hydroxymethyltransferase: A2J15_007510.
UMP <=> Uridine. UMP + H2O <=> Uridine + Orthophosphate (R00963, EC 3.1.3.5). Catalysed by 5'/3'-nucleotidase: surE.
2-Polyprenyl-6-methoxy-1,4-benzoquinone <=> 2-Polyprenyl-3-methyl-6-methoxy-1,4-benzoquinone. 2-Polyprenyl-6-methoxy-1,4-benzoquinone + S-Adenosyl-L-methionine <=> 2-Polyprenyl-3-methyl-6-methoxy-1,4-benzoquinone + S-Adenosyl-L-homocysteine (R08774). Catalysed by demethylmenaquinone methyltransferase / 2-methoxy-6-polyprenyl-1,4-benzoquinol methylase: ubiE.
Undecaprenyl-diphospho-N-acetylmuramoyl-L-alanyl-D-glutamyl-meso-2,6-diaminopimeloyl-D-alanyl-D-alanine <=> Undecaprenyl-diphospho-N-acetylmuramoyl-(N-acetylglucosamine)-L-alanyl-D-glutamyl-meso-2,6-diaminopimeloyl-D-alanyl-D-alanine. Undecaprenyl-diphospho-N-acetylmuramoyl-L-alanyl-D-glutamyl-meso-2,6-diaminopimeloyl-D-alanyl-D-alanine + UDP-N-acetyl-alpha-D-glucosamine <=> Undecaprenyl-diphospho-N-acetylmuramoyl-(N-acetylglucosamine)-L-alanyl-D-glutamyl-meso-2,6-diaminopimeloyl-D-alanyl-D-alanine + UDP (R05032, EC 2.4.1.227). Catalysed by UDP-N-acetylglucosamine--N-acetylmuramyl-(pentapeptide) pyrophosphoryl-undecaprenol N-acetylglucosamine transferase: murG (A2J15_001765).
3-Indoleacetonitrile <=> Indole-3-acetate. 3-Indoleacetonitrile + 2 H2O <=> Indole-3-acetate + Ammonia (R03093, EC 3.5.5.1). Catalysed by nitrilase: A2J15_001685.
Nicotinate D-ribonucleotide <=> Nicotinate D-ribonucleoside. Nicotinate D-ribonucleotide + H2O <=> Nicotinate D-ribonucleoside + Orthophosphate (R03346, EC 3.1.3.5). Catalysed by 5'/3'-nucleotidase: surE.
dGDP <=> dGTP. dGTP + Pyruvate <=> dGDP + Phosphoenolpyruvate (R01858, EC 2.7.1.40). Catalysed by pyruvate kinase: pyk.
dGDP <=> dGMP. ATP + dGMP <=> ADP + dGDP (R02090, EC 2.7.4.8). Catalysed by guanylate kinase: A2J15_001100.
L-Alanine <=> Pyruvate. L-Alanine + NAD+ + H2O <=> Pyruvate + Ammonia + NADH + H+ (R00396, EC 1.4.1.1). Catalysed by alanine dehydrogenase: ald (A2J15_003550).
Formate <=> CO2. Formate + NAD+ <=> H+ + CO2 + NADH (R00519, EC 1.17.1.9). Catalysed by formate dehydrogenase major subunit: A2J15_004025; formate dehydrogenase iron-sulfur subunit: A2J15_004020.
Indole <=> L-Tryptophan. L-Serine + Indole <=> L-Tryptophan + H2O (R00674, EC 4.2.1.20). Catalysed by tryptophan synthase beta chain: trpB.
Thymidine <=> dTMP. dTMP + H2O <=> Thymidine + Orthophosphate (R01569, EC 3.1.3.5). Catalysed by 5'/3'-nucleotidase: surE.
7,8-Diaminononanoate <=> 8-Amino-7-(carboxyamino)nonanoate. 7,8-Diaminononanoate + CO2 <=> 8-Amino-7-(carboxyamino)nonanoate (R12933, EC 6.3.3.3). Catalysed by dethiobiotin synthetase: A2J15_007075.
Biotin <=> Biotinyl-5'-AMP. ATP + Biotin <=> Diphosphate + Biotinyl-5'-AMP (R01074, EC 6.3.4.15). Catalysed by BirA family transcriptional regulator, biotin operon repressor / biotin---[acetyl-CoA-carboxylase] ligase: A2J15_005570.
Biotinyl-5'-AMP <=> Holo-[carboxylase]. Biotinyl-5'-AMP + Apo-[carboxylase] <=> AMP + Holo-[carboxylase] (R05145, EC 6.3.4.15). Catalysed by BirA family transcriptional regulator, biotin operon repressor / biotin---[acetyl-CoA-carboxylase] ligase: A2J15_005570.
HCO3- <=> CO2. HCO3- + H+ <=> CO2 + H2O (R10092, EC 4.2.1.1). Catalysed by carbonic anhydrase: A2J15_004230.
Agmatine <=> N-Carbamoylputrescine. Agmatine + H2O <=> N-Carbamoylputrescine + Ammonia (R01416, EC 3.5.3.12). Catalysed by agmatine deiminase: A2J15_002120.
N1-[(S)-3-amino-3-carboxypropyl]agmatine <=> N1-(3-Aminopropyl)agmatine. N1-[(S)-3-amino-3-carboxypropyl]agmatine <=> N1-(3-Aminopropyl)agmatine + CO2 (R13284, EC 4.1.1.127). Catalysed by carboxyaminopropylagmatine decarboxylase: nspC (A2J15_004040).
3,4-Dihydroxymandelaldehyde <=> 3,4-Dihydroxyphenylethyleneglycol. 3,4-Dihydroxyphenylethyleneglycol + NAD+ <=> 3,4-Dihydroxymandelaldehyde + NADH + H+ (R04880, EC 1.1.1.1). Catalysed by alcohol dehydrogenase, propanol-preferring: adhP.
sn-Glycerol 3-phosphate <=> Glycerol. ATP + Glycerol <=> ADP + sn-Glycerol 3-phosphate (R00847, EC 2.7.1.30). Catalysed by glycerol kinase: glpK (A2J15_005940).
sn-Glycerol 3-phosphate <=> 1-Acyl-sn-glycerol 3-phosphate. Acyl phosphate + sn-Glycerol 3-phosphate <=> 1-Acyl-sn-glycerol 3-phosphate + Orthophosphate (R12241, EC 2.3.1.275). Catalysed by acyl phosphate:glycerol-3-phosphate acyltransferase: plsY (A2J15_007300).
1,2-Diacyl-sn-glycerol <=> Phosphatidate. ATP + 1,2-Diacyl-sn-glycerol <=> ADP + Phosphatidate (R02240, EC 2.7.1.107). Catalysed by diacylglycerol kinase (ATP): A2J15_004155.
CDP-diacylglycerol <=> Phosphatidylglycerophosphate. CDP-diacylglycerol + sn-Glycerol 3-phosphate <=> CMP + Phosphatidylglycerophosphate (R01801, EC 2.7.8.5). Catalysed by CDP-diacylglycerol---glycerol-3-phosphate 3-phosphatidyltransferase: pgsA (A2J15_001645).
Phosphatidylglycerophosphate <=> Phosphatidylglycerol. Phosphatidylglycerophosphate + H2O <=> Phosphatidylglycerol + Orthophosphate (R02029, EC 3.1.3.27). Catalysed by phosphatidylglycerophosphatase A: A2J15_006670.
D-Glucose 6-phosphate <=> D-Glucose. ATP + D-Glucose <=> ADP + D-Glucose 6-phosphate (R00299, EC 2.7.1.2). Catalysed by glucokinase: A2J15_002975.
Glutathione <=> Cys-Gly. Glutathione + H2O <=> Cys-Gly + L-Glutamate (R00494, EC 3.4.19.13). Catalysed by gamma-glutamyltranspeptidase / glutathione hydrolase: ggt (A2J15_005810).
Cys-Gly <=> Glycine + L-Cysteine. Cys-Gly + H2O <=> L-Cysteine + Glycine (R00899, EC 3.4.11.1). Catalysed by leucyl aminopeptidase: A2J15_002245.
Glutathione <=> (5-L-Glutamyl)-L-amino acid. Glutathione + L-Amino acid <=> Cys-Gly + (5-L-Glutamyl)-L-amino acid (R01262, EC 2.3.2.2). Catalysed by gamma-glutamyltranspeptidase / glutathione hydrolase: ggt.
R-S-Glutathione <=> R-S-Cysteinylglycine. R-S-Glutathione + H2O <=> R-S-Cysteinylglycine + L-Glutamate (R03916, EC 2.3.2.2). Catalysed by gamma-glutamyltranspeptidase / glutathione hydrolase: ggt.
R-S-Cysteinylglycine <=> S-Substituted L-cysteine. R-S-Cysteinylglycine + H2O <=> S-Substituted L-cysteine + Glycine (R04951, EC 3.4.11.1). Catalysed by leucyl aminopeptidase: A2J15_002245.
Nitrile <=> Ammonia. Nitrile + 2 H2O <=> Carboxylate + Ammonia (R00540, EC 3.5.5.1). Catalysed by nitrilase: A2J15_001685.
ITP <=> IMP. ITP + H2O <=> IMP + Diphosphate (R00720, EC 3.6.1.66). Catalysed by XTP/dITP diphosphohydrolase: rdgB.
Ethanol <=> Acetaldehyde. Ethanol + NADP+ <=> Acetaldehyde + NADPH + H+ (R00746, EC 1.1.1.2). Catalysed by alcohol dehydrogenase (NADP+): A2J15_004130.
Ethanol <=> Acetaldehyde. Ethanol + NAD+ <=> Acetaldehyde + NADH + H+ (R00754, EC 1.1.1.1). Catalysed by alcohol dehydrogenase, propanol-preferring: adhP.
Acyl-[acyl-carrier protein] <=> trans-2,3-Dehydroacyl-[acyl-carrier protein]. Acyl-[acyl-carrier protein] + NADP+ <=> trans-2,3-Dehydroacyl-[acyl-carrier protein] + NADPH + H+ (R01404, EC 1.3.1.10). Catalysed by enoyl-[acyl-carrier protein] reductase I: fabI.
Deoxycytidine <=> dCMP. dCMP + H2O <=> Deoxycytidine + Orthophosphate (R01664, EC 3.1.3.5). Catalysed by 5'/3'-nucleotidase: surE.
O-Acetyl-L-homoserine <=> L-Homoserine. Acetyl-CoA + L-Homoserine <=> CoA + O-Acetyl-L-homoserine (R01776, EC 2.3.1.31). Catalysed by homoserine O-succinyltransferase/O-acetyltransferase: metA.
Nicotinamide-beta-riboside <=> Nicotinamide D-ribonucleotide. Nicotinamide D-ribonucleotide + H2O <=> Nicotinamide-beta-riboside + Orthophosphate (R02323, EC 3.1.3.5). Catalysed by 5'/3'-nucleotidase: surE.
Nicotinamide D-ribonucleotide <=> NAD+. ATP + Nicotinamide D-ribonucleotide <=> Diphosphate + NAD+ (R00137, EC 2.7.7.18). Catalysed by nicotinate-nucleotide adenylyltransferase: nadD.
Deoxyuridine <=> dUMP. dUMP + H2O <=> Deoxyuridine + Orthophosphate (R02102, EC 3.1.3.5). Catalysed by 5'/3'-nucleotidase: surE.
3-Oxoacyl-[acyl-carrier protein] <=> (3R)-3-Hydroxyacyl-[acyl-carrier protein]. (3R)-3-Hydroxyacyl-[acyl-carrier protein] + NADP+ <=> 3-Oxoacyl-[acyl-carrier protein] + NADPH + H+ (R02767, EC 1.1.1.100). Catalysed by 3-oxoacyl-[acyl-carrier protein] reductase: fabG.
(3R)-3-Hydroxyacyl-[acyl-carrier protein] <=> trans-2,3-Dehydroacyl-[acyl-carrier protein]. (3R)-3-Hydroxyacyl-[acyl-carrier protein] <=> trans-2,3-Dehydroacyl-[acyl-carrier protein] + H2O (R10208, EC 4.2.1.59). Catalysed by 3-hydroxyacyl-[acyl-carrier-protein] dehydratase: fabZ.
MurAc(oyl-L-Ala-D-gamma-Glu-L-Lys-D-Ala-D-Ala)-diphospho-undecaprenol <=> Undecaprenyl-diphospho-N-acetylmuramoyl-(N-acetylglucosamine)-L-alanyl-gamma-D-glutamyl-L-lysyl-D-alanyl-D-alanine. MurAc(oyl-L-Ala-D-gamma-Glu-L-Lys-D-Ala-D-Ala)-diphospho-undecaprenol + UDP-N-acetyl-alpha-D-glucosamine <=> Undecaprenyl-diphospho-N-acetylmuramoyl-(N-acetylglucosamine)-L-alanyl-gamma-D-glutamyl-L-lysyl-D-alanyl-D-alanine + UDP (R05662, EC 2.4.1.227). Catalysed by UDP-N-acetylglucosamine--N-acetylmuramyl-(pentapeptide) pyrophosphoryl-undecaprenol N-acetylglucosamine transferase: murG.
XTP <=> Xanthosine 5'-phosphate. XTP + H2O <=> Xanthosine 5'-phosphate + Diphosphate (R02720, EC 3.6.1.66). Catalysed by XTP/dITP diphosphohydrolase: rdgB.
3'-AMP <=> Adenosine. 3'-AMP + H2O <=> Adenosine + Orthophosphate (R01562, EC 3.1.3.6). Catalysed by 5'/3'-nucleotidase: surE.
3'-UMP <=> Uridine. 3'-UMP + H2O <=> Uridine + Orthophosphate (R01877, EC 3.1.3.6). Catalysed by 5'/3'-nucleotidase: surE.
Carbamate <=> Carbamoyl phosphate. ATP + Carbamate <=> ADP + Carbamoyl phosphate (R01395, EC 6.3.5.5). Catalysed by carbamoyl-phosphate synthase small subunit: carA.
D-Allose 6-phosphate <=> D-Allulose 6-phosphate (R09030, EC 5.3.1.6). Catalysed by ribose 5-phosphate isomerase B: rpiB.
Hydrogen selenide <=> Selenophosphoric acid. ATP + Hydrogen selenide + H2O <=> AMP + Selenophosphoric acid + Orthophosphate (R03595, EC 2.7.9.3). Catalysed by selenide, water dikinase: selD (A2J15_003990).
Selenophosphoric acid <=> L-Selenocysteinyl-tRNA(Sec). L-Seryl-tRNA(Sec) + Selenophosphoric acid <=> L-Selenocysteinyl-tRNA(Sec) + Orthophosphate (R08219, EC 2.9.1.1). Catalysed by L-seryl-tRNA(Ser) seleniumtransferase: A2J15_004665.
Glutaminyl-tRNA <=> L-Glutamyl-tRNA(Gln). Glutaminyl-tRNA + L-Glutamate + Orthophosphate + ADP <=> L-Glutamyl-tRNA(Gln) + L-Glutamine + ATP + H2O (R03905, EC 6.3.5.7). Catalysed by aspartyl-tRNA(Asn)/glutamyl-tRNA(Gln) amidotransferase subunit A: gatA (A2J15_001670); aspartyl-tRNA(Asn)/glutamyl-tRNA(Gln) amidotransferase subunit B: gatB (A2J15_001010); aspartyl-tRNA(Asn)/glutamyl-tRNA(Gln) amidotransferase subunit C: gatC (A2J15_007490).
L-Glutamyl-tRNA(Gln) <=> L-Glutamate. ATP + L-Glutamate + tRNA(Gln) <=> AMP + Diphosphate + L-Glutamyl-tRNA(Gln) (R03651, EC 6.1.1.24). Catalysed by nondiscriminating glutamyl-tRNA synthetase: A2J15_002575.
3'-CMP <=> Cytidine. 3'-CMP + H2O <=> Cytidine + Orthophosphate (R02370, EC 3.1.3.6). Catalysed by 5'/3'-nucleotidase: surE.
L-Selenocystathionine <=> Selenohomocysteine. L-Selenocystathionine + H2O <=> Selenohomocysteine + Ammonia + Pyruvate (R04941, EC 4.4.1.13). Catalysed by cysteine-S-conjugate beta-lyase: A2J15_004710.
Selenohomocysteine <=> L-Selenomethionine. Selenohomocysteine + 5-Methyltetrahydropteroyltri-L-glutamate <=> L-Selenomethionine + Tetrahydropteroyltri-L-glutamate (R09365, EC 2.1.1.14). Catalysed by 5-methyltetrahydropteroyltriglutamate--homocysteine methyltransferase: metE.
Guanosine 3'-phosphate <=> Guanosine. Guanosine 3'-phosphate + H2O <=> Guanosine + Orthophosphate (R02148, EC 3.1.3.6). Catalysed by 5'/3'-nucleotidase: surE.
trans-3-Chloroallyl aldehyde <=> trans-3-Chloro-2-propene-1-ol. trans-3-Chloro-2-propene-1-ol + NAD+ <=> trans-3-Chloroallyl aldehyde + NADH + H+ (R05233, EC 1.1.1.1). Catalysed by alcohol dehydrogenase, propanol-preferring: adhP.
cis-3-Chloroallyl aldehyde <=> cis-3-Chloro-2-propene-1-ol. cis-3-Chloro-2-propene-1-ol + NAD+ <=> cis-3-Chloroallyl aldehyde + NADH + H+ (R05234, EC 1.1.1.1). Catalysed by alcohol dehydrogenase, propanol-preferring: adhP.
(S)-2-Aminobutanoate <=> 2-Oxobutanoate. (S)-2-Aminobutanoate + 2-Oxoglutarate <=> 2-Oxobutanoate + L-Glutamate (R10991, EC 2.6.1.42). Catalysed by branched-chain amino acid aminotransferase: ilvE.
Acyl-[acyl-carrier protein] <=> Acyl phosphate. Acyl-[acyl-carrier protein] + Orthophosphate <=> Acyl phosphate + Acyl-carrier protein (R12240, EC 2.3.1.274). Catalysed by phosphate acyltransferase: plsX (A2J15_007175).
Acyl-[acyl-carrier protein] + Malonyl-[acyl-carrier protein] <=> 3-Oxoacyl-[acyl-carrier protein] + CO2 + Acyl-carrier protein (R02768, EC 2.3.1.179). Catalysed by 3-oxoacyl-[acyl-carrier-protein] synthase II: A2J15_000155.

## Other genes on the map
ccoN (A2J15_003910): cytochrome c oxidase cbb3-type subunit I [K00404; EC 7.1.1.9]
ccoO (A2J15_003905): cytochrome c oxidase cbb3-type subunit II [K00405]
A2J15_003895: cytochrome C oxidase Cbb3 [K00406]
petA (A2J15_001055): ubiquinol-cytochrome c reductase iron-sulfur subunit [K00411; EC 7.1.1.8]
A2J15_001065: cytochrome c1 [K00413]
atpA (A2J15_005540): F-type H+/Na+-transporting ATPase subunit alpha [K02111; EC 7.1.2.2, 7.2.2.1]
atpD (A2J15_005530): F-type H+/Na+-transporting ATPase subunit beta [K02112; EC 7.1.2.2, 7.2.2.1]
A2J15_005525: F0F1 ATP synthase subunit epsilon [K02114]
waaC (A2J15_001315): lipopolysaccharide heptosyltransferase I [K02841; EC 2.4.99.23]
waaF (A2J15_001235): lipopolysaccharide heptosyltransferase II [K02843; EC 2.4.99.24]
A2J15_004475: penicillin-binding protein 2 [K03587; EC 3.4.16.4]
mrdA (A2J15_003360): penicillin-binding protein 2 [K05515; EC 3.4.16.4]

The pathway described above: Metabolic pathways - Campylobacter hepaticus
KEGG pathway chw01100

## Modules complete in this genome
Valine/isoleucine biosynthesis, pyruvate => valine / 2-oxobutanoate => isoleucine (M00019)
Shikimate pathway, phosphoenolpyruvate + erythrose-4P => chorismate (M00022)
Tryptophan biosynthesis, chorismate => tryptophan (M00023)
Histidine biosynthesis, PRPP => histidine (M00026)
Adenine ribonucleotide biosynthesis, IMP => ADP,ATP (M00049)
Cytochrome c oxidase, cbb3-type (M00156)
CMP-KDO biosynthesis, ribulose-5P => CMP-KDO (M00063)
ADP-LDmanHep biosynthesis, sedoheptulose-7P => ADP-LDmanHep (M00064)
NADH:quinone oxidoreductase, prokaryotes (M00144)
Citrate cycle, first carbon oxidation, oxaloacetate => 2-oxoglutarate (M00010)
Glycolysis, core module involving three-carbon compounds (M00002)
Gluconeogenesis, oxaloacetate => fructose-6P (M00003)
Pentose phosphate pathway, non-oxidative phase, fructose-6P => ribose-5P (M00007)
Entner-Doudoroff pathway, glucose-6P => glyceraldehyde-3P + pyruvate (M00008)
Lysine biosynthesis, succinyl-DAP pathway, aspartate => lysine (M00016)
Coenzyme A biosynthesis, pantothenate => CoA (M00120)
Heme biosynthesis, plants and bacteria, glutamate => heme (M00121)
Biotin biosynthesis, pimeloyl-ACP/CoA => biotin (M00123)
Cytochrome bc1 complex respiratory unit (M00151)
UDP-Glc biosynthesis, Glc => UDP-Glc (M00549)
Isoleucine biosynthesis, threonine => 2-oxobutanoate => isoleucine (M00570)
Pimeloyl-ACP biosynthesis, BioC-BioH pathway, malonyl-ACP => pimeloyl-ACP (M00572)
F-type ATPase, prokaryotes and chloroplasts (M00157)
Leucine biosynthesis, 2-oxoisovalerate => 2-oxoisocaproate (M00432)
Fatty acid biosynthesis, elongation (M00083)
Pyruvate oxidation, pyruvate => acetyl-CoA (M00307)
Phosphatidylethanolamine (PE) biosynthesis, PA => PS => PE (M00093)
UDP-GlcNAc biosynthesis, prokaryotes, Fru-6P => UDP-GlcNAc (M00909)
UDP-MurNAc biosynthesis, Fru-6P => UDP-MurNAc (M00995)
PreQ1 biosynthesis, GTP => 7-Aminomethyl-7-deazaguanine (M00988)
UDP-BacNAc4NAc biosynthesis, UDP-GlcNAc => UDP-BacNAc4NAc (M01010)
